553199.9 (emmamglass/Bacterial_Pathogens_GENRE_Database): Reactions with no subsystem
Organism: Cutibacterium acnes SK137
135 reactions and 146 genes.
The model names genes by KEGG entries, such as vei:Veis_0353. These are probably homologs, not this organism's own genes.

- Monocarboxylic acid amide + H2O ⇌ Carboxylic acid + NH3 in the cytosol. Monocarboxylic acid amide amidohydrolase (EC 3.5.1.4), encoded by vei:Veis_0353 or paw:PAZ_c21420 or lagg:B0E33_10030 or bsed:DN745_04490 or pac:PPA2054.
- 2-Glyceride + H2O ⇌ Carboxylic acid + H+ + Glycerol in the cytosol. 2-Acylglycerol Acylhydrolase (EC 3.1.1.23), encoded by dja:HY57_04345.
- 2 Phosphatidylglycerol dioctadecanoyl ⇌ Glycerol + cardiolipin tetraoctadecanoyl in the cytosol. cardiolipin synthase (periplasmic, n-C18:0), no gene assigned.
- cardiolipin tetraoctadecanoyl + H2O ⇌ 1,2-dioctadecanoyl-sn-glycerol 3-phosphate + Phosphatidylglycerol dioctadecanoyl in the cytosol. cardiolipin hydrolase (periplasm, n-C18:0), no gene assigned.
- 1,2-dioctadecanoyl-sn-glycerol 3-phosphate + H2O ⇌ H+ + ocdca + 2-octadecanoyl-sn-glycerol 3-phosphate in the cytosol. Phospholipase A1 (phosphatidate, n-C18:0) (periplasm) (EC 3.1.1.32), no gene assigned.
- 2-octadecanoyl-sn-glycerol 3-phosphate + H2O ⇌ ocdca + 2 H+ + Glycerol-3-phosphate in the cytosol. Lysophospholipase L2 (2-acylglycerophosphotidate, n-C18:0) (EC 3.1.1.5), no gene assigned.
- CDP-1,2-dihexadecanoylglycerol + Glycerol-3-phosphate ⇌ CMP + Phosphatidylglycerophosphate dihexadecanoyl in the cytosol. Phosphatidylglycerol synthase (n-C16:0) (EC 2.7.8.5), no gene assigned.
- 0.005 Phosphatidylglycerophosphate ditetradecanoyl + 0.005 Phosphatidylglycerophosphate dihexadecanoyl + 0.005 Phosphatidylglycerol dioctadecanoyl + 0.005 Diglucosyl-1,2 dipalmitoylglycerol + 0.005 Diglucosyl-1,2 dimyristoylglycerol + 0.005 Monoglucosyl-1,2 dipalmitoylglycerol + 0.005 Monoglucosyl-1,2 dimyristoylglycerol → Lipid in the cytosol. Lipid composition, no gene assigned.
- 0.4 Protein biosynthesis + 0.15 RNA transcription + 0.05 DNA replication + 0.05 Lipid + 0.2 Cell Wall polymer + 0.2 Cofactor Pool + 20 H2O + 20 ATP → Biomass + 20 ADP + 20 Phosphate in the cytosol. Biomass Reaction, no gene assigned.
- CDP-1,2-ditetradecanoylglycerol + Glycerol-3-phosphate ⇌ CMP + Phosphatidylglycerophosphate ditetradecanoyl in the cytosol. Phosphatidylglycerol synthase (n-C14:0) (EC 2.7.8.5), no gene assigned.
- H2O + 1-tetradecanoyl-sn-glycerol 3-phosphate ⇌ H+ + Glycerol-3-phosphate + Myristic acid in the cytosol. Lysophospholipase L1 (2-acylglycerophosphotidate, n-C14:0) (periplasm) (EC 3.1.1.5), no gene assigned.
- 1,2-ditetradecanoyl-sn-glycerol 3-phosphate + H2O ⇌ Myristic acid + 1-tetradecanoyl-sn-glycerol 3-phosphate + 2 H+ in the cytosol. Phospholipase A2 (phosphatidate, n-C14:0) (periplasm) (EC 3.1.1.4), no gene assigned.
- H2O + H+ + L-2-Lysophosphatidylethanolamine ⇌ Glycerophosphoethanolamine + ocdca in the cytosol. Lysophospholipase L1 (2-acylglycerophosphoethanolamine, n-C18:0) (periplasm) (EC 3.1.1.5), no gene assigned.
- Purine + Ribose 1-phosphate → Nebularine + Phosphate in the cytosol. Purine-Nucleoside:Phosphate Ribosyltransferase (EC 2.4.2.1), encoded by pak:HMPREF0675_4775.
- 5beta-Cholestane-3alpha,7alpha,26-triol + NAD ⇌ 3alpha,7alpha-Dihydroxy-5beta-cholestan-26-al + NADH + H+ in the cytosol. rxn03282 (EC 1.1.1.1), encoded by wei:EQG49_11970 or reh:H16_B1699.
- H2O + NAD + 3alpha,7alpha-Dihydroxy-5beta-cholestan-26-al ⇌ 3alpha,7alpha-Dihydroxy-5beta-cholestanate + NADH + 2 H+ in the cytosol. 3alpha,7alpha-Dihydroxy-5beta-cholestan-26-al:NAD+ oxidoreductase (EC 1.2.1.3), encoded by sld:T261_0279.
- Adenylylselenate + ATP ⇌ 3'-Phosphoadenylylselenate + ADP + H+ in the cytosol. ATP:adenylylsulfate 3'-phosphotransferase (EC 2.7.1.25), encoded by brk:CWS35_01960 or nio:NITINOP_1277 or aol:S58_11700 or dvn:HQ394_03370 or rop:ROP_09870.
- 2-Inosose → D-2,3-Diketo 4-deoxy-epi-inositol + H2O in the cytosol. R05659, encoded by pak:HMPREF0675_3510 or aalg:AREALGSMS7_04003 or phl:KKY_3862.
- 2-Hydroxyethyl-ThPP + Pyruvate ⇌ TPP + (2S)-2-hydroxy-2-methyl-3-oxobutanoate in the cytosol. (S)-2-Acetolactate pyruvate-lyase (carboxylating) (EC 2.2.1.6), encoded by prl:BCB70_03490 or pav:TIA2EST22_06855.
- 2-Oxobutyrate + 2-Hydroxyethyl-ThPP ⇌ 2-Aceto-2-hydroxybutanoate + TPP in the cytosol. (S)-2-Aceto-2-hydroxybutanoate pyruvate-lyase (carboxylating) (EC 2.2.1.6), encoded by prl:BCB70_03490 or pav:TIA2EST22_06855.
- Pyruvate + 2-Hydroxyethyl-ThPP ⇌ TPP + ALCTT in the cytosol. 2-Acetolactate pyruvate-lyase (carboxylating) (EC 2.2.1.6), encoded by prl:BCB70_03490 or pav:TIA2EST22_06855.
- PPi + D-fructose-6-phosphate → D-fructose-1,6-bisphosphate + ADP + Phosphate in the cytosol. diphosphate:D-fructose-6-phosphate 1-phosphotransferase (EC 2.7.1.90), encoded by pak:HMPREF0675_4153 or pach:PAGK_0090.
- Adenosine 3-5-bisphosphate + H2O → Phosphate + AMP in the cytosol. 3'(2'),5'-BISPHOSPHATE-NUCLEOTIDASE-RXN (EC 3.1.3.7), encoded by pak:HMPREF0675_4367 or kst:KSMBR1_2007 or pri:PRIO_2916 or dal:Dalk_2742.
- [tRNA(Ile2)]-cytidine34 + L-Lysine + ATP ⇌ [tRNA(Ile2)]-lysidine34 + H2O + PPi + AMP in the cytosol. L-lysine:[tRNA(Ile2)]-cytidine34 ligase (AMP-forming) (EC 6.3.4.19), encoded by pac:PPA0258.
- N-Acetylmuramoyl-Ala + H2O ⇌ N-Acetyl-D-muramoate + L-Alanine in the cytosol. N-Acetylmuramoyl-Ala amidohydrolase (EC 3.5.1.28), encoded by micg:GJV80_20440 or bcy:Bcer98_3768 or bai:BAA_5501 or ocb:CV093_18635 or pak:HMPREF0675_3133.
- 0.5 L-Alanine + 0.25 L-Arginine + 0.5 L-Asparagine + 0.5 L-Aspartate + 0.05 L-Cysteine + 0.25 L-Glutamine + 0.5 L-Glutamate + 0.5 Glycine + 0.05 L-Histidine + 0.5 L-Isoleucine + 0.5 L-Leucine + 0.5 L-Lysine + 0.25 L-Methionine + 0.5 L-Phenylalanine + 0.25 L-Proline + 0.5 L-Serine + 0.5 L-Threonine + 0.05 L-Tryptophan + 0.25 L-Tyrosine + 0.5 L-Valine + H2O + 20 ATP → Protein biosynthesis + 20 ADP + 20 Phosphate in the cytosol. Protein biosynthesis, no gene assigned.
- 1.527 L-Glutamate + 0.044 Glycine + 1.153 L-Alanine + 5.7e-05 L-Lysine + 0.414 L-Aspartate + 0.096 L-Arginine + 0.612 L-Serine + 0.123 L-Methionine + 0.004 L-Tryptophan + 0.313 L-Phenylalanine + 0.244 L-Tyrosine + 1.509 L-Leucine + 0.091 L-Histidine + 0.762 L-Proline + 0.249 L-Valine + 0.175 L-Threonine + 0.464 L-Isoleucine + 0.031 L-Cystine ⇌ Protein in the cytosol. Protein Synthesis C, no gene assigned.
- Protein + L-Leucyl-tRNA ⇌ L-Leucyl-protein + tRNA in the cytosol. L-Leucyl-tRNA:protein leucyltransferase (EC 2.3.2.6), encoded by pak:HMPREF0675_5293.
- 0.4928 L-Glutamate + 0.7723 Glycine + 0.5051 L-Alanine + 0.6114 L-Lysine + 0.2801 L-Aspartate + 0.3653 L-Arginine + 0.4928 L-Glutamine + 0.4091 L-Serine + 0.2145 L-Methionine + 0.1028 L-Tryptophan + 0.3329 L-Phenylalanine + 0.2097 L-Tyrosine + 0.1073 L-Cysteine + 0.6555 L-Leucine + 0.1546 L-Histidine + 0.3041 L-Proline + 0.2801 L-Asparagine + 0.5807 L-Valine + 0.3526 L-Threonine + 0.5107 L-Isoleucine ⇌ Protein in the cytosol. Protein synthesis (B. subtilis), no gene assigned.
- Protein ⇌ L-Glutamyl-tRNA-Glu in the cytosol. rxn05787, no gene assigned.
- 33 ATP + 26 L-Glutamate + 12 tRNA-Glu ⇌ 22 PPi + 43 AMP + 39 H+ + 6 L-Glutamyl-tRNA-Glu in the cytosol. L Glutamate Trna Glu Ligase Amp Forming, no gene assigned.
- ATP + L-Glutamate ⇌ PPi + AMP + L-Glutamyl-tRNA-Glu in the cytosol. Glutamyl-tRNA synthetase, mitochondrial, no gene assigned.
- Acyl-[acyl-carrier protein] + NADP ⇌ trans-2,3-Dehydroacyl-[acyl-carrier protein] + NADPH + H+ in the cytosol. 1.3.1.10-RXN (EC 1.3.1.104, 1.3.1.39), encoded by aab:A4R43_12615.
- H2S2O3 + O-Acetyl-L-serine + trdrd ⇌ Sulfite + L-Cysteine + Acetate + H+ + trdox in the cytosol. O3-Acetyl-L-serine acetate-lyase (adding hydrogen sulfide) (EC 2.5.1.47, 2.5.1.49), encoded by pfla:Pflav_073950 or pac:PPA0963.
- Citrate ⇌ Acetate + Oxaloacetate in the cytosol. Citrate Oxaloacetate-Lyase (Forming Acetate From The Pro-S Carboxymethyl Group Of Citrate) (EC 4.1.3.6), encoded by pac:PPA1919.
- L-Cysteine + Dethiobiotin → L-Alanine + 2 H+ + BIOT in the cytosol. biotin synthase (ala-L producing), no gene assigned.
- 0.005 Mn2+ + 0.005 Ca2+ + 0.005 BIOT + 0.005 PAN + 0.005 Pyridoxol + 0.005 Folate + 0.005 Nicotinamide + 0.005 ABEE + 0.005 Riboflavin + 0.005 Thiamin + 0.005 Co2+ + 0.005 Mg + 0.005 Na+ + 0.005 Fe2+ + 0.005 K+ + 0.005 Cl- + 0.005 Acetyl-CoA + 0.0005 CoA + 0.0005 FAD + 0.005 NAD + 0.005 NADH + 0.005 NADP + 0.005 NADPH + 0.005 ATP + 0.005 ADP + 0.5 Phosphate + 0.005 PPi + 0.005 GTP + 0.005 GDP → Cofactor Pool in the cytosol. Cofactor Pool, no gene assigned.
- 3-Hydroxy-L-1-pyrroline-5-carboxylate + 2 H2O + NAD → (2S,4R)-2-amino-4-hydroxypentanedioate + NADH + ADP in the cytosol. L-1-Pyrroline-3-hydroxy-5-carboxylate:NAD+ oxidoreductase (EC 1.5.1.12), encoded by pak:HMPREF0675_3686 or brn:D1F64_02990.
- 2 H2O + NADP + 3-Hydroxy-L-1-pyrroline-5-carboxylate → NADPH + ADP + (2S,4R)-2-amino-4-hydroxypentanedioate in the cytosol. L-1-Pyrroline-3-hydroxy-5-carboxylate:NADP+ oxidoreductase (EC 1.5.1.12), encoded by pak:HMPREF0675_3686 or brn:D1F64_02990.
- 2 Reducedferredoxin + 2 H+ ⇌ 2 Oxidizedferredoxin + H2 in the cytosol. (FeFe)-hydrogenase (EC 1.12.7.2, 1.12.99.-), encoded by rrf:F11_01620 or barc:AOA65_1904 or thg:TCELL_1277 or hut:Huta_2228 or mfo:Metfor_0144 or vai:BU251_04515.
- CO2 + H+ + Succinyl-CoA + Reducedferredoxin ⇌ CoA + 2-Oxoglutarate + Oxidizedferredoxin in the cytosol. 2-oxoglutarate synthase (EC 1.2.7.3), encoded by pak:HMPREF0675_4962 or pak:HMPREF0675_4961.
- Lecithin + H2O ⇌ Phosphocholine + 1,2-Diacyl-sn-glycerol + ADP in the cytosol. Phosphatidylcholine cholinephosphohydrolase (EC 3.1.4.3), encoded by sthr:BXT84_01280.
- Phosphatidylinositol + H2O ⇌ Inositol 1-phosphate + ADP + 1,2-Diacyl-sn-glycerol in the cytosol. 1-Phosphatidyl-D-myo-inositol inositolphosphohydrolase (EC 3.1.4.3), encoded by sthr:BXT84_01280.
- 1-Phosphatidyl-myo-inositol + H2O ⇌ 1,2-Diacyl-sn-glycerol dihexadecanoyl + H+ + Inositol 1-phosphate in the cytosol. phospholipase C, no gene assigned.
- UDP-glucose + 1,2-Diacyl-sn-glycerol dihexadecanoyl ⇌ UDP + Monoglucosyl-1,2 dipalmitoylglycerol in the cytosol. palmitoyl-UDP-glucosyltransferase (monoglucosyl), no gene assigned.
- UDP-glucose + Monoglucosyl-1,2 dipalmitoylglycerol ⇌ UDP + Diglucosyl-1,2 dipalmitoylglycerol in the cytosol. palmitoyl-UDP-glucosyltransferase (diglucosyl), no gene assigned.
- ADPglucose ⇌ Amylose + ADP in the cytosol. Starch Synthase (EC 2.4.1.21), encoded by pak:HMPREF0675_3706.
- 2 Amylose ⇌ Starch in the cytosol. 1,4-alpha-glucan branching enzyme / starch branching enzyme class II (SBE2-1) (EC 2.4.1.18), encoded by pac:PPA1111 or serj:SGUI_2242.
- Starch + H2O ⇌ Maltose in the cytosol. [matodextrin has been excluded, C unbalanced]beta-amylase (BMY1) / 1,4-alpha-D-glucan maltohydrolase (EC 3.2.1.2), encoded by pak:HMPREF0675_3653 or pak:HMPREF0675_4175.
- Starch ⇌ Dextrin in the cytosol. Alpha-Amylase, Amy3, Putative / 1,4-Alpha-D-Glucan Glucanohydrolase, Putative (EC 3.2.1.1), encoded by pak:HMPREF0675_4175.
- 50 ATP + 50 Glucose-1-phosphate ⇌ 50 ADP + 50 PPi + Starch in the cytosol. ADP Glucose Pyrophosphorylase (EC 2.7.7.27), no gene assigned.
- Protein asparagine + Oligosaccharide-PP-Dol ⇌ Glycoprotein with the oligosaccharide chain attached by N-glycosyl linkage to protein L-asparagine + Dolichyl diphosphate in the cytosol. Dolichyl-Diphosphooligosaccharide:Protein-L-Asparagine Oligopolysaccharidotransferase (EC 2.4.1.119, 2.4.99.18), encoded by nfn:NFRAN_1376.
- 2 GTP ⇌ cdiGMP + 2 PPi + 2 H+ in the cytosol. Pled (EC 2.7.7.65), encoded by aua:M673_11680 or paco:AACT_2886 or cya:CYA_2727 or gba:J421_2715 or rpc:RPC_3308 or scl:sce1764 or wsu:WS0344 or pcay:FRD00_14370 or mbu:Mbur_1899.
- Dihydrolipoamide + NAD ⇌ Lipoamide + NADH + H+ in the cytosol. Dihydrolipoamide Dehydrogenase (EC 1.8.1.4), encoded by mac:MA_1652 or pak:HMPREF0675_4290 or dru:Desru_3401.
- Pyruvate + H+ + Lipoamide → S-Acetyldihydrolipoamide + CO2 in the cytosol. PYRUVATEDECARB-RXN (EC 1.2.4.1), encoded by pak:HMPREF0675_5145 or pak:HMPREF0675_5144 or pak:HMPREF0675_4049.
- 3-Methyl-2-oxobutanoate + H+ + Lipoamide → S-(2-Methylpropionyl)-dihydrolipoamide + CO2 in the cytosol. 3-Methyl-2-Oxobutanoate:Lipoamide Oxidoreductase(Decarboxylating And Acceptor-2-Methylpropanoylating) (EC 1.2.4.4), encoded by sta:STHERM_c19760.
- 2-Oxo-3-methylvalerate + H+ + Lipoamide ⇌ S-(2-Methylbutanoyl)-dihydrolipoamide + CO2 in the cytosol. 2-oxoisovalerate dehydrogenase, putative / 3-methyl-2-oxobutanoate dehydrogenase, putative / branched-chain alpha-keto acid dehydrogenase E1 alpha subunit, putative (EC 1.2.4.4), encoded by sta:STHERM_c19760.
- 4MOP + Lipoamide ⇌ S-(3-Methylbutanoyl)-dihydrolipoamide-E + CO2 in the cytosol. 4-Methyl-2-Oxopentanoate:[Dihydrolipoyllysine-Residue (2-Methylpropanoyl)Transferase] Lipoyllysine 2-Oxidoreductase (Decarboxylating, Acceptor-2-Methylpropanoylating) (EC 1.2.4.4), encoded by sta:STHERM_c19760.
- Se-Methylselenocysteine + (5-L-Glutamyl)-peptide ⇌ 5-L-Glutamyl-Se-methylselenocysteine + Peptide in the cytosol. (5-L-Glutamyl)-Peptide:Se-Methylselenocysteine 5-Glutamyltransferase (EC 2.3.2.2), encoded by hpaz:K756_11830.
- Leukotriene C4 + H2O ⇌ LTD4 + 2-Aminoglutaric acid in the cytosol. gamma-glutamyltranspeptidase family protein (EC 2.3.2.2), encoded by hpaz:K756_11830.
- 2-Aminoglutaric acid + H+ + L-3-Cyanoalanine → gamma-Glutamyl-3-aminopropiononitrile + H2O + CO2 in the cytosol. Gamma Glutamyl Beta Aminopropiononitrile Amidohydrolase, encoded by hpaz:K756_11830.
- cellobiose 6-phoshate + H2O ⇌ beta-D-Glucose + beta-D-Glucose 6-phosphate in the cytosol. 6-Phospho-Beta-D-Glucosyl-(1->4)-D-Glucose 6-Phosphoglucohydrolase (EC 3.2.1.86), encoded by pak:HMPREF0675_3061 or pak:HMPREF0675_4206.
- ATP + N-Acetyl-beta-D-glucosamine ⇌ 2-acetamido-2-deoxy-1-O-phosphonato-alpha-D-glucopyranose + ADP + H+ in the cytosol. ATP:N-acetyl-D-glucosamine 1-phosphotransferase (EC 2.7.1.162), encoded by cgrn:4412665_01849 or sgn:SGRA_0649.
- 2-Propyn-1-al + H2O + NAD ⇌ Propynoate + NADH + 2 H+ in the cytosol. 2-Propyn-1-al:NAD+ oxidoreductase (EC 1.2.1.3), encoded by sld:T261_0279.
- dTDPglucose ⇌ dTDP-galactose in the cytosol. dTDPglucose 4-epimerase (EC 5.1.3.2), encoded by pac:PPA0069 or kfl:Kfla_2495.
- 14 Farnesylfarnesylgeraniol + 37 1-4-Dihydroxy-2-naphthoate ⇌ 27 CO2 + 14 PPi + 135 H+ + 47 2dmmq7 in the cytosol. R05617_c, encoded by pak:HMPREF0675_5005.
- H2O + NAD + UDP-glucose → UDPglucuronate + NADH + 4 H+ in the cytosol. Udp Glucose Nad 6 Oxidoreductase, encoded by pak:HMPREF0675_3654.
- PPi + 4--cytidine5-diphospho-2-C-methyl-D-erythritol → 2-C-methyl-D-erythritol4-phosphate + ADP + CTP in the cytosol. CTP: 2-C-Methyl-D-erythritol 4-phosphate cytidylyltransferase (EC 2.7.7.60), encoded by pak:HMPREF0675_3395.
- tRNA precursor + ATP + 2 CTP ⇌ tRNA with a 3' CCA end + 3 PPi in the cytosol. CTP,CTP,ATP:tRNA cytidylyl,cytidylyl,adenylyltransferase (EC 2.7.7.72), encoded by gfo:GFO_2283.
- tRNA with a 3' CC + ATP ⇌ PPi + H+ + tRNA with a 3' CCA end in the cytosol. ATP:tRNA adenylyltransferase (EC 2.7.7.72), encoded by gfo:GFO_2283.
- CTP + tRNA precursor ⇌ tRNA with a 3' cytidine + PPi in the cytosol. CTP:tRNA cytidylyltransferase (EC 2.7.7.72), encoded by gfo:GFO_2283.
- CTP + tRNA with a 3' cytidine ⇌ tRNA with a 3' CC + PPi + H+ in the cytosol. CTP:tRNA cytidylyltransferase (EC 2.7.7.72), encoded by gfo:GFO_2283.
- 0.5 CTP + 0.5 UTP + 2 ATP + 0.5 GTP + H2O → RNA transcription + 2 ADP + 2 Phosphate + PPi in the cytosol. RNA transcription, no gene assigned.
- CTP + 1,2-ditetradecanoyl-sn-glycerol 3-phosphate ⇌ PPi + H+ + CDP-1,2-ditetradecanoylglycerol in the cytosol. CDP-diacylglycerol synthetase (n-C14:0) (EC 2.7.7.41), no gene assigned.
- Vitamin K + NADH + H+ ⇌ Reduced Vitamin K + NAD in the cytosol. NADH:(quinone-acceptor) oxidoreductase (EC 1.6.5.2), encoded by dat:HRM2_16600 or fki:FK004_05220.
- Cyanoglycoside + H2O ⇌ Cyanohydrin + D-Glucose in the cytosol. Cyanoglycoside glucohydrolase (EC 3.2.1.21), encoded by noa:BKM31_32915 or lxy:O159_27230 or now:GBF35_11770.
- D-Glucose + Galactose → LACT + H2O in the cytosol. B-Galactosidase (EC 3.2.1.108, 3.2.1.23), encoded by alus:STSP2_02529 or ttm:Tthe_1930 or pak:HMPREF0675_4752.
- UDP-glucose ⇌ Cellulose + UDP in the cytosol. Cellulose Synthase (Udp-Forming) (EC 2.4.1.12), encoded by kpr:KPR_5020.
- H2O + 2 Cellulose ⇌ CELB in the cytosol. R06200 (EC 3.2.1.4, 3.2.1.91), encoded by mhos:CXR34_16780.
- (2Z,6Z,10Z,14Z,18Z,22Z,26Z,30Z,34E,38E)-3,7,11,15,19,23,27,31,35,39,43-undecamethyltetratetraconta-2,6,10,14,18,22,26,30,34,38,42-undecaen-1-yl phosphate + UDP-glucose ⇌ alpha-D-Glucopyranosyl-diphospho-ditrans,octacis-undecaprenol + UMP in the cytosol. UDP-glucose:ditrans,octacis-undecaprenyl-phosphate glucose phosphotransferase (EC 2.7.8.31), encoded by agv:OJF2_64560.
- 30 UDP-N-acetyl-D-galactosamine + H2O + 30 UDP-glucose ⇌ tcam + 30 UDP + 30 H+ + 30 UMP in the cytosol. TECA4S, no gene assigned.
- 30 H2O + 30 UDP-glucose + 30 UDP-N-acetyl-D-galactosamine ⇌ tcam + 30 UDP + 60 H+ + 30 UMP in the cytosol. Minor Teichoic Acid Synthesis (N=30), no gene assigned.
- tRNA uridine + C15812 + ATP ⇌ C15811 + tRNA containing s2U + PPi + AMP in the cytosol. [enzyme]-S-sulfanylcysteine:tRNA-uridine sulfurtransferase(ATP-hydrolysing) (EC 2.8.1.4), encoded by pak:HMPREF0675_4179.
- 5-Formyltetrahydrofolate + tRNA containing s2U + Glycine + AH2 ⇌ tRNA containing cnm5s2U + H2O + Tetrahydrofolate + A in the cytosol. tRNA uridine 5-carboxymethylaminomethyl modification, encoded by alus:STSP2_00322 or coh:EAV92_19540 or mta:Moth_2519 or xbc:ELE36_20175.
- Butyryl-CoA + A ⇌ Crotonyl-CoA + AH2 in the cytosol. Butanoyl Coa Acceptor 2 3 Oxidoreductase (EC 1.3.8.1), encoded by fnu:FN1424 or gtn:GTNG_3338.
- NADPH + H+ + A ⇌ NADP + AH2 in the cytosol. Nadph:Acceptor Oxidoreductase (EC 1.6.99.1), encoded by cnr:EB819_04270.
- Benzoyl-CoA + 2 H2O + 2 ATP + AH2 ⇌ Cyclohexa-1,5-dienecarbonyl-CoA + 2 Phosphate + A in the cytosol. Cyclohexa 1 5 Diene 1 Carbonyl Coa Acceptor Oxidoreductase Aromatizing Atp Forming, encoded by rpa:RPA0659.
- Acyl-CoA + NADPH + 4 H+ + L-methylmalonyl-CoA ⇌ Multi-methyl-branched acyl-CoA + H2O + NADP + CoA + CO2 in the cytosol. Acyl-CoA:methylmalonyl-CoA C-acyltransferase (decarboxylating, oxoacyl- and enoyl-reducing) (EC 2.3.1.111), encoded by src:M271_05855.
- 3-Oxo-2-methylpropanoate + NAD + CoA ⇌ NADH + CO2 + Propionyl-CoA in the cytosol. 2-Methyl-3-oxopropanoate:NAD+ oxidoreductase (CoA-propanoylating) (EC 1.2.1.27), encoded by pak:HMPREF0675_3499.
- Selenohomocysteine + L-Serine ⇌ Selenocystathionine + H2O in the cytosol. L-Serine hydro-lyase (adding homocysteine) (EC 4.2.1.22), encoded by arl:AFL94_12370.
- DNA 5'-phosphate + ATP ⇌ DNA + PPi + AMP in the cytosol. (Deoxyribonucleotide)n:5'-phospho-(deoxyribonucleotide)m ligase (AMP-forming) (EC 6.5.1.1), encoded by dts:BI380_23280.
- NAD + DNA 5'-phosphate ⇌ AMP + Nicotinamide ribonucleotide + DNA in the cytosol. (Deoxyribonucleotide)n:5'-phospho-(deoxyribonucleotide)m ligase (AMP-forming, NMN-forming) (EC 6.5.1.2), encoded by pak:HMPREF0675_4663 or rum:CK1_05510.
- Protein serine + Dolichyl phosphate D-mannose ⇌ O-D-Mannosylprotein + H+ + Dolichyl phosphate in the cytosol. Dolichyl-phosphate-D-mannose:protein O-D-mannosyltransferase (EC 2.4.1.109), encoded by pak:HMPREF0675_3573.
- Plastoquinol-9 + 2 Oxidized plastocyanin ⇌ Plastoquinone A + 2 Reduced plastocyanin + 2 H+ in the cytosol. Plastoquinol:oxidized-plastocyanin oxidoreductase (EC 1.10.9.1), encoded by nsr:NS506_02730 or ddn:DND132_0694.
- Plastoquinol-1 + 2 Oxidized plastocyanin ⇌ Plastoquinone-1 + 2 H+ + 2 Reduced plastocyanin in the cytosol. Plastoquinol:oxidized-plastocyanin oxidoreductase (EC 1.10.9.1), encoded by nsr:NS506_02730 or ddn:DND132_0694.
- 1-Acyl-sn-glycerol 3-phosphate + Acyl-[acyl-carrier protein] ⇌ 1,2-diacyl-sn-glycerol 3-phosphate + ACP in the cytosol. acyl-ACP:1-acyl-sn-glycerol-3-phosphate 2-O-acyltransferase (EC 2.3.1.51), encoded by acij:JS278_02077 or pac:PPA1360 or pac:PPA2237 or pak:HMPREF0675_3793.
- H2O ⇌ 1,2-diacyl-sn-glycerol 3-phosphate in the cytosol. glycoprotein-phosphatidylinositol phosphatidohydrolase (EC 3.1.4.50), no gene assigned.
- 2-Dehydro-D-galactonate + NADP ⇌ 2,5-diketo-D-gluconate + NADPH + H+ in the cytosol. 2-dehydro-L-idonate:NADP+ 5-oxidoreductase (EC 1.1.1.274), encoded by pak:HMPREF0675_5189.
- ATP + H2CO3 + Holo-[carboxylase] ⇌ Carboxybiotin-carboxyl-carrier protein + ADP + Phosphate + H+ in the cytosol. biotin carboxylase (EC 6.3.4.14), encoded by pak:HMPREF0675_4772.
- Base Q + tRNA guanine ⇌ tRNA queuine + Guanine in the cytosol. tRNA-guanine:queuine tRNA-ribosyltransferase (EC 2.4.2.29), encoded by pak:HMPREF0675_3983.
- Geranylgeranyl diphosphate + NADPH + 5 H+ ⇌ NADP + Phytyl diphosphate in the cytosol. Geranylgeranyl Reductase, encoded by ctm:Cabther_A0150.
- tRNA(Sec) + ATP + L-Serine ⇌ L-Seryl-tRNA(Sec) + 2 ADP + PPi + AMP in the cytosol. L-serine:tRNASec ligase (AMP-forming) (EC 6.1.1.11), encoded by pac:PPA2219.
- (4E,6E,8E,10E,12E,14E,16E,18E,20E)-2,6,10,15,19,23-hexamethyltetracosa-2,4,6,8,10,12,14,16,18,20,22-undecaene + 4 FADH2 → 4 FAD + Dehydrosqualene in the cytosol. 4,4'-Diapophytoene:Fad Oxidoreductase (EC 1.3.8.2), encoded by mgg:MPLG2_2121.
- H2O + 2 NAD + L-Histidinol ⇌ 2 NADH + 3 H+ + L-Histidine in the cytosol. Histidinol dehydrogenase (EC 1.1.1.23), encoded by pak:HMPREF0675_4213.
- Methanol + H2O2 → Formaldehyde + 2 H2O in the cytosol. Methanol Hydrogen Peroxide Oxidoreductase (EC 1.11.1.21, 1.11.1.6, 1.11.1.7), encoded by pak:HMPREF0675_3100.
- NADH + H+ + Oxidized glutathione ⇌ NAD + 2 GSH in the cytosol. glutathione-disulfide reductase (EC 1.8.1.7), encoded by llm:llmg_2331.
- NADP + 6-O-phosphonato-alpha-D-glucopyranose ⇌ NADPH + H+ + 6-phospho-D-glucono-1-5-lactone in the cytosol. Glucose 6-Phosphate Dehydrogenase (G6P-A) (EC 1.1.1.49), encoded by pak:HMPREF0675_4630.
- H2O + ATP + Selenomethionine ⇌ Se-Adenosylselenomethionine + Phosphate + PPi + H+ in the cytosol. Atp:L-Selenomethione S-Adenosyltransferase (EC 2.5.1.6), encoded by pac:PPA1193.
- 2 [L-Asp(4-L-Arg)]n+1 + H2O ⇌ (2S)-2-{[(3S)-3-azaniumyl-3-carboxylatopropanoyl]amino}-5-{[azaniumyl(imino)methyl]amino}pentanoate + Cyanophycin in the cytosol. cyanophycinase (EC 3.4.15.6), encoded by leif:HF024_18220.
- NAD + 4-(Phosphonooxy)-threonine → NADH + CO2 + 3-Amino-2-oxopropyl phosphate in the cytosol. 4-(phosphonooxy)threonine:NAD oxidoreductase (EC 1.1.1.262), encoded by rhj:HZY79_12550.
- Citrate ⇌ Isocitrate in the cytosol. Aconitate Hydratase, Glyoxysome (EC 4.2.1.3), encoded by pac:PPA1061.
- 2 H2O + 2 ATP + 2 L-Glutamine + Cobyrinate ⇌ 2 L-Glutamate + Cob(II)yrinate diamide in the cytosol. rxn04053 (EC 6.3.1.-), no gene assigned.
- H2O [extracellular] + 3 Na+ [extracellular] + ATP [cytosol] + 2 K+ [extracellular] ⇌ 2 K+ [cytosol] + 3 Na+ [cytosol] + ADP [cytosol] + Phosphate [cytosol] + H+ [cytosol]. Sodium Pump (EC 3.6.3.9, 7.2.2.l), no gene assigned.
- dATP + 0.5 dCTP + TTP + 0.5 dGTP + 4 ATP + H2O → DNA replication + 4 ADP + 4 Phosphate + PPi in the cytosol. DNA replication, no gene assigned.
- 1,2-Diacyl-sn-glycerol ditetradecanoyl + ATP ⇌ ADP + 1,2-ditetradecanoyl-sn-glycerol 3-phosphate in the cytosol. diacylglycerol kinase (n-C14:0) (EC 2.7.1.107), no gene assigned.
- N-Acetyl-beta-D-mannosaminyl-1,4-N-acetyl-D- glucosaminyldiphosphoundecaprenol + CDPglycerol → Teichoic acid + CMP in the cytosol. Teichoic acid biosynthesis, no gene assigned.
- 0.05 Teichoic acid + 1.5 generic peptidoglycan (mass) → Cell Wall polymer in the cytosol. Gram positive cell wall biosynthesis, no gene assigned.
- ATP + NH3 + L-Aspartate → L-Asparagine + ADP + Phosphate + H+ in the cytosol. L-Aspartate:ammonia ligase (ADP-forming) (EC 6.3.1.4), no gene assigned.
- Dihydromonacolin L → 11 NADPH + S-Adenosyl-L-methionine + Acetyl-CoA + 10 H+ + 8 Malonyl-CoA in the cytosol. acyl-CoA:malonyl-CoA C-acyltransferase (decarboxylating, oxoacyl- (EC 2.3.1.161), no gene assigned.
- S-Adenosyl-L-methionine + tRNA guanine ⇌ S-Adenosyl-homocysteine + tRNA containing N1-methylguanine + H+ in the cytosol. S-Adenosyl-L-methionine:tRNA (guanine-N1-)-methyltransferase, encoded by pak:HMPREF0675_4493.
- rRNA + S-Adenosyl-L-methionine ⇌ rRNA containing N2-methylguanine + S-Adenosyl-homocysteine in the cytosol. S-adenosyl-L-methionine:rRNA (guanine-N2-)-methyltransferase (EC 2.1.1.171, 2.1.1.172, 2.1.1.173), encoded by pak:HMPREF0675_4868 or pak:HMPREF0675_4530 or lxy:O159_26620 or dsf:UWK_00711 or tpaf:A3L08_04205 or pak:HMPREF0675_5115.
- S-Adenosyl-L-methionine + rRNA ⇌ rRNA containing N1-methylguanine + S-Adenosyl-homocysteine in the cytosol. S-adenosyl-L-methionine:rRNA (guanine-N1-)-methyltransferase (EC 2.1.1.187, 2.1.1.188, 2.1.1.51), encoded by pac:PPA1536.
- 2 S + S-Adenosyl-L-methionine + Octanoyl-ACP ⇌ L-Methionine + H+ + 5'-Deoxyadenosine + Lipoyl-ACP in the cytosol. Octanoyl [Acp] Sulfur Sulfurtransferase, encoded by pak:HMPREF0675_3758.
- S-Adenosyl-L-methionine + 2 S + Protein N6-(octanoyl)lysine ⇌ L-Methionine + H+ + 5'-Deoxyadenosine + Protein N6-(lipoyl)lysine in the cytosol. Protein N6 Octanoyl Lysine Sulfur Sulfurtransferase, encoded by pak:HMPREF0675_3758.
- L-2-Amino-4-(hydroxymethylphosphinyl)butanoate + Acetyl-CoA ⇌ N-Acetylphinothricin + CoA + H+ in the cytosol. acetyl-CoA:phosphinothricin N-acetyltransferase (EC 2.3.1.183), encoded by svc:STVA_27230.
- 6 NADH + PPi + AMP + 7 Acetyl-CoA + 7 H+ + 6 FADH2 → 6 H2O + ATP + 6 NAD + 7 CoA + 6 FAD + Myristic acid in the cytosol. Fatty acid oxidation (tetradecanoate), no gene assigned.
- UDP-glucose + 1,2-Diacyl-sn-glycerol ditetradecanoyl ⇌ UDP + Monoglucosyl-1,2 dimyristoylglycerol in the cytosol. myristoyl-UDP-glucosyltransferase (monoglucosyl), no gene assigned.
- UDP-glucose + Monoglucosyl-1,2 dimyristoylglycerol ⇌ UDP + Diglucosyl-1,2 dimyristoylglycerol in the cytosol. myristoyl-UDP-glucosyltransferase (diglucosyl), no gene assigned.
- Undecaprenyl-diphospho-N-acetylmuramoyl-(N-acetylglucosamine)-L-alanyl-gamma-D-glutamyl-L-lysyl-D-alanyl-D-alanine + Undecaprenyl-diphospho-N-acetylmuramoyl--N-acetylglucosamine-L-ala-D-glu-meso-2-6-diaminopimeloyl-D-ala-D-ala + 4 ATP + H2O → generic peptidoglycan (mass) + Bactoprenyl diphosphate + 0.5 D-Alanine + 4 ADP + 4 Phosphate in the cytosol. Peptidoglycan synthesis, no gene assigned.
- Protoporphyrin ⇌ Heme in the cytosol. Ferrochelatase, mitochondrial, no gene assigned.
- L-Inositol + CDP-1,2-dihexadecanoylglycerol ⇌ CMP + H+ + 1-Phosphatidyl-myo-inositol in the cytosol. CDP diacylglycerol inositon 3-phosphatidyltransferase, no gene assigned.
- O2 + L-Aspartate + Glycerone-phosphate ⇌ Phosphate + H2O2 + Quinolinate in the cytosol. QUINOLINATE-SYNTHE-MULTI-RXN, no gene assigned.
- H+ + 5 PRPP + 3 Quinolinate → 13 CO + 6 PPi + 3 Nicotinate ribonucleotide in the cytosol. Nicotinate Nucleotide Pyrophosphate Phosphoribosyltransferase Carboxylating, no gene assigned.
- O2 + 4 Cytochrome c2+ + 4 H+ ⇌ 4 Cytochrome c3+ + 2 H2O in the cytosol. Cytochrome C Oxidase (EC 1.7.2.1, 1.9.3.1), encoded by pac:PPA0702 or cqf:GBG65_17490 or pak:HMPREF0675_3782 or pak:HMPREF0675_3770.
- H2O + Nitrite + 2 Cytochrome c3+ ⇌ Nitrate + 3 H+ + 2 Cytochrome c2+ in the cytosol. Nitrite:(acceptor) oxidoreductase (EC 1.7.99.4), encoded by pak:HMPREF0675_3554 or pak:HMPREF0675_3557 or mtu:Rv1736c or pac:PPA0509.

Genes: alus:STSP2_02529, ttm:Tthe_1930, pak:HMPREF0675_4752, vei:Veis_0353, paw:PAZ_c21420, lagg:B0E33_10030, bsed:DN745_04490, pac:PPA2054, pac:PPA0702, cqf:GBG65_17490, pak:HMPREF0675_3782, pak:HMPREF0675_3770, pak:HMPREF0675_4775, wei:EQG49_11970, reh:H16_B1699, pak:HMPREF0675_4493, pak:HMPREF0675_4868, pak:HMPREF0675_4530, lxy:O159_26620, dsf:UWK_00711, tpaf:A3L08_04205, pak:HMPREF0675_5115, brk:CWS35_01960, nio:NITINOP_1277, aol:S58_11700, dvn:HQ394_03370, rop:ROP_09870, pak:HMPREF0675_3510, aalg:AREALGSMS7_04003, phl:KKY_3862, prl:BCB70_03490, pav:TIA2EST22_06855, pak:HMPREF0675_3653, pak:HMPREF0675_4175, pak:HMPREF0675_4153, pach:PAGK_0090, fnu:FN1424, gtn:GTNG_3338, pak:HMPREF0675_4367, kst:KSMBR1_2007, pri:PRIO_2916, dal:Dalk_2742, pac:PPA0258, micg:GJV80_20440, bcy:Bcer98_3768, bai:BAA_5501, ocb:CV093_18635, pak:HMPREF0675_3133, aab:A4R43_12615, pfla:Pflav_073950, pac:PPA0963, pak:HMPREF0675_3686, brn:D1F64_02990, rrf:F11_01620, barc:AOA65_1904, thg:TCELL_1277, hut:Huta_2228, mfo:Metfor_0144, vai:BU251_04515, sthr:BXT84_01280, pak:HMPREF0675_3706, pac:PPA1536, cnr:EB819_04270, nfn:NFRAN_1376, aua:M673_11680, paco:AACT_2886, cya:CYA_2727, gba:J421_2715, rpc:RPC_3308, scl:sce1764, wsu:WS0344, pcay:FRD00_14370, mbu:Mbur_1899, mac:MA_1652, pak:HMPREF0675_4290, dru:Desru_3401, pak:HMPREF0675_3554, pak:HMPREF0675_3557, mtu:Rv1736c, pac:PPA0509, hpaz:K756_11830, pak:HMPREF0675_3061, pak:HMPREF0675_4206, cgrn:4412665_01849, sgn:SGRA_0649, sld:T261_0279, pac:PPA0069, kfl:Kfla_2495, pac:PPA1111, serj:SGUI_2242, pak:HMPREF0675_5005, pak:HMPREF0675_3654, rpa:RPA0659, pak:HMPREF0675_3395, dat:HRM2_16600, fki:FK004_05220, pak:HMPREF0675_5145, pak:HMPREF0675_5144, pak:HMPREF0675_4049, alus:STSP2_00322, coh:EAV92_19540, mta:Moth_2519, xbc:ELE36_20175, pak:HMPREF0675_3758, noa:BKM31_32915, lxy:O159_27230, now:GBF35_11770, kpr:KPR_5020, agv:OJF2_64560, pak:HMPREF0675_4179, src:M271_05855, pak:HMPREF0675_3499, arl:AFL94_12370, dts:BI380_23280, pac:PPA1919, pak:HMPREF0675_3573, nsr:NS506_02730, ddn:DND132_0694, acij:JS278_02077, pac:PPA1360, pac:PPA2237, pak:HMPREF0675_3793, sta:STHERM_c19760, pak:HMPREF0675_5189, pak:HMPREF0675_4962, pak:HMPREF0675_4961, pak:HMPREF0675_4772, pak:HMPREF0675_3983, ctm:Cabther_A0150, gfo:GFO_2283, mhos:CXR34_16780, pac:PPA2219, pak:HMPREF0675_4663, rum:CK1_05510, svc:STVA_27230, mgg:MPLG2_2121, pak:HMPREF0675_4213, pak:HMPREF0675_3100, llm:llmg_2331, pak:HMPREF0675_4630, pac:PPA1193, dja:HY57_04345, leif:HF024_18220, rhj:HZY79_12550, pac:PPA1061, pak:HMPREF0675_5293